1950477.0 (lanl/friendlyNets): Glycerophospholipid metabolism
Organism: Bacteroidales bacterium UBA3289
3 reactions and 2 genes.
The model file names no subsystems; reactions are grouped by the subsystem or pathway that their identifiers have in BiGG, VMH, KEGG or MetaCyc, so a group may be only a fragment of its pathway.

1. sn-Glycerol-3-phosphate:NADP+ 2-oxidoreductase (rxn00612_c0), EC 1.1.1.94
   NADP + Glycerol-3-phosphate <=> NADPH + H+ + Glycerone-phosphate  (cytosol)
   Genes: MDA3822087.1

2. sn-Glycerol-3-phosphate:NAD+ 2-oxidoreductase (rxn00611_c0), EC 1.1.1.8, 1.1.1.94
   NAD + Glycerol-3-phosphate <=> NADH + H+ + Glycerone-phosphate  (cytosol)
   Genes: MDA3822087.1

3. sn-Glycerol-3-phosphate:(acceptor) 2-oxidoreductase (rxn00616_c0), EC 1.1.5.3, 1.1.99.5
   FAD + H+ + Glycerol-3-phosphate <=> Glycerone-phosphate + FADH2  (cytosol)
   Genes: MDA3821219.1